AGORA2 Escherichia coli MP021017 11: Cell wall biosynthesis
Organism: Escherichia coli MP021017 11
39 reactions and 38 genes.

1. R07384 (CDPEAS)
   CMP + 2 proton + Plasmenylethanolamine ⇌ 1-Alkenyl-2-acylglycerol + CDP-ethanolamine(1-)  (cytosol)
   Genes: ECMP02101711_RS21850 or WP_001479028.1
   MetaNetX MNXR17268

2. Ethanolamine ammonia-lyase (ETHAAL), EC 4.3.1.7
   Ethanolamine → Acetaldehyde + Ammonium  (cytosol)
   Genes: (WP_001688769.1 or ECMP02101711_RS10475) or (WP_001692962.1 or ECMP02101711_RS10480) or (ECMP02101711_RS17045 or WP_001684831.1)
   Rhea 15316; KEGG R00749; MetaNetX MNXR97968

3. Ethanolamine phosphorylase (ETHAP), EC 4.99.1.-
   Ethanolamine + hydrogenphosphate → (2-Aminoethyl)phosphonate + Hydrogen peroxide  (cytosol)
   Genes: ECMP02101711_RS05460
   MetaNetX MNXR15609

4. glucosamine-1-phosphate N-acetyltransferase (G1PACT), EC 2.3.1.157
   Acetyl-CoA + D-Glucosamine 1-phosphate → N-Acetyl-D-glucosamine 1-phosphate + Coenzyme A + proton  (cytosol)
   Genes: 1116065.3.4289_5_4.peg
   MetaNetX MNXR2417

5. glutamine synthetase (uaaAgld) (GLNSP1), EC 6.3.1.2
   ATP + Ammonium + Undecaprenyl-diphospho-N-acetylmuramoyl-(N-acetylglucosamine)-L-alanyl-D-glutamyl-L-lysyl-D-alanyl-D-alanine → ADP + proton + hydrogenphosphate + Undecaprenyl-diphospho-N-acetylmuramoyl-(N-acetylglucosamine)-L-alanyl-D-glutaminyl-L-lysyl-D-alanyl-D-alanine  (cytosol)
   Genes: ECMP02101711_RS02890
   MetaNetX MNXR83019

6. 3-hydroxybutyryl-CoA dehydrogenase (HBCD), EC 1.1.1.157
   3-hydroxyadipyl-CoA + Nicotinamide adenine dinucleotide → 2 proton + Nicotinamide adenine dinucleotide - reduced + 3-Oxoadipyl-CoA  (cytosol)

7. Hexadecanoyl(palmitoyl)-glycerol-3-phosphate O-acyltransferase (HDG3PACT)
   Glycerol 3-phosphate + fa6coa,Iso-C16:0 CoA Isohexadecanoyl-CoA ⇌ 1-hexadecanoyl-sn-glycerol 3-phosphate + Coenzyme A  (cytosol)
   Genes: (WP_001272796.1 or ECMP02101711_RS02075) or (ECMP02101711_RS17260 and ECMP02101711_RS06915)
   MetaNetX MNXR80496

8. phosphoglucosamine mutase (PGAMT), EC 5.4.2.10
   D-Glucosamine 1-phosphate ⇌ D-Glucosamine 6-phosphate  (cytosol)
   Genes: 1116065.3.3657_3.peg
   MetaNetX MNXR4183

9. Stearoyl-glycerol-3-phosphate O-acyltransferase (SGAT)
   Glycerol 3-phosphate + Stearoyl-CoA (n-C18:0CoA) → 1-octadecanoyl-sn-glycerol 3-phosphate + Coenzyme A  (cytosol)
   Genes: (ECMP02101711_RS02075 or WP_001272796.1) or (ECMP02101711_RS06915 and ECMP02101711_RS17260)
   MetaNetX MNXR92341

10. Tetradecanoyl-CoA(myristoyl)-glycerol-3-phosphate O-acyltransferase (TDG3PACT)
   Glycerol 3-phosphate + Tetradecanoyl-CoA (n-C14:0CoA) ⇌ 1-tetradecanoyl-sn-glycerol 3-phosphate + Coenzyme A  (cytosol)
   Genes: (WP_001272796.1 or ECMP02101711_RS02075) or (ECMP02101711_RS06915 and ECMP02101711_RS17260)
   MetaNetX MNXR28660

11. dTDP-4-amino-4,6-dideoxy-D-glucose transaminase (TDPAGTA), EC 2.6.1.59
   dTDP-4-dehydro-6-deoxy-alpha-D-glucose(2-) + L-glutamate → 2-Oxoglutarate + dTDP-4-amino-4,6-dideoxy-D-galactose  (cytosol)
   Genes: ECMP02101711_RS12335 or ECMP02101711_RS03250
   MetaNetX MNXR76035

12. dTDP-4-amino-4,6-dideoxy-D-glucose acetyltransferase (TDPADGAT), EC 2.3.1.210
   Acetyl-CoA + dTDP-4-amino-4,6-dideoxy-D-galactose → Coenzyme A + dTDP-4-acetamido-4,6-dideoxy-D-galactose + proton  (cytosol)
   Genes: ECMP02101711_RS03255
   MetaNetX MNXR94268

13. DTDP-4-Dehydrorhamnose 3, 5-Epimerase (TDPDRE), EC 5.1.3.13
   dTDP-4-dehydro-6-deoxy-alpha-D-glucose(2-) → dTDP-4-dehydro-6-deoxy-L-mannose(2-)  (cytosol)
   MetaNetX MNXR74752

14. myristoyl-lipoteichoic acid synthesis (n=24), linked, N-acetylglucosamine substituted (TECA5S140), EC 2.7.8.-
   Myristoyllipoteichoic acid (n=24), linked, unsubstituted + 24 UDP-N-acetyl-alpha-D-glucosamine(2-) ⇌ 24 proton + Myristoyllipoteichoic acid (n=24), linked, N-acetyl-D-glucosamine + 24 UDP  (cytosol)
   Genes: ECMP02101711_RS03285
   MetaNetX MNXR67455

15. palmitoyl-lipoteichoic acid synthesis (n=24), linked, N-acetylglucosamine substituted (TECA5S160), EC 2.7.8.-
   Palmitoyllipoteichoic acid (n=24), linked, unsubstituted + 24 UDP-N-acetyl-alpha-D-glucosamine(2-) ⇌ 24 proton + Palmitoyllipoteichoic acid (n=24), linked, N-acetyl-D-glucosamine + 24 UDP  (cytosol)
   Genes: ECMP02101711_RS03285
   MetaNetX MNXR67454

16. stearoyl-lipoteichoic acid synthesis (n=24), linked, N-acetylglucosamine substituted (TECA5S180), EC 2.7.8.-
   Stearoyllipoteichoic acid (n=24), linked, unsubstituted + 24 UDP-N-acetyl-alpha-D-glucosamine(2-) ⇌ 24 proton + Stearoyllipoteichoic acid (n=24), linked, N-acetyl-D-glucosamine + 24 UDP  (cytosol)
   Genes: ECMP02101711_RS03285
   MetaNetX MNXR67456

17. anteisopentadecanoyl-lipoteichoic acid synthesis (n=24), linked, N-acetylglucosamine substituted (TECA5SAI15), EC 2.7.8.-
   Anteisopentadecanoyllipoteichoic acid (n=24), linked, unsubstituted + 24 UDP-N-acetyl-alpha-D-glucosamine(2-) ⇌ Anteisopentadecanoyllipoteichoic acid (n=24), linked, N-acetyl-D-glucosamine + 24 proton + 24 UDP  (cytosol)
   Genes: ECMP02101711_RS03285
   MetaNetX MNXR67461

18. anteisoheptadecanoyl-lipoteichoic acid synthesis (n=24), linked, N-acetylglucosamine substituted (TECA5SAI17), EC 2.7.8.-
   Anteisoheptadecanoyllipoteichoic acid (n=24), linked, unsubstituted + 24 UDP-N-acetyl-alpha-D-glucosamine(2-) ⇌ Anteisoheptadecanoyllipoteichoic acid (n=24), linked, N-acetyl-D-glucosamine + 24 proton + 24 UDP  (cytosol)
   Genes: ECMP02101711_RS03285
   MetaNetX MNXR67458

19. isotetradecanoyl-lipoteichoic acid synthesis (n=24), linked, N-acetylglucosamine substituted (TECA5SI14), EC 2.7.8.-
   Isotetradecanoyllipoteichoic acid (n=24), linked, unsubstituted + 24 UDP-N-acetyl-alpha-D-glucosamine(2-) ⇌ 24 proton + Isotetradecanoyllipoteichoic acid (n=24), linked, N-acetyl-D-glucosamine + 24 UDP  (cytosol)
   Genes: ECMP02101711_RS03285
   MetaNetX MNXR67459

20. isopentadecanoyl-lipoteichoic acid synthesis (n=24), linked, N-acetylglucosamine substituted (TECA5SI15), EC 2.7.8.-
   Isopentadecanoyllipoteichoic acid (n=24), linked, unsubstituted + 24 UDP-N-acetyl-alpha-D-glucosamine(2-) ⇌ 24 proton + Isopentadecanoyllipoteichoic acid (n=24), linked, N-acetyl-D-glucosamine + 24 UDP  (cytosol)
   Genes: ECMP02101711_RS03285
   MetaNetX MNXR67460

21. isohexadecanoyl-lipoteichoic acid synthesis (n=24), linked, N-acetylglucosamine substituted (TECA5SI16), EC 2.7.8.-
   Isohexadecanoyllipoteichoic acid (n=24), linked, unsubstituted + 24 UDP-N-acetyl-alpha-D-glucosamine(2-) ⇌ 24 proton + Isohexadecanoyllipoteichoic acid (n=24), linked, N-acetyl-D-glucosamine + 24 UDP  (cytosol)
   Genes: ECMP02101711_RS03285
   MetaNetX MNXR67462

22. isoheptadecanoyl-lipoteichoic acid synthesis (n=24), linked, N-acetylglucosamine substituted (TECA5SI17), EC 2.7.8.-
   Isoheptadecanoyllipoteichoic acid (n=24), linked, unsubstituted + 24 UDP-N-acetyl-alpha-D-glucosamine(2-) ⇌ 24 proton + Isoheptadecanoyllipoteichoic acid (n=24), linked, N-acetyl-D-glucosamine + 24 UDP  (cytosol)
   Genes: ECMP02101711_RS03285
   MetaNetX MNXR67457

23. UDP-N-acetylenolpyruvoylglucosamine reductase (UAPGR), EC 1.1.1.158
   proton + Nicotinamide adenine dinucleotide phosphate - reduced + UDP-N-acetyl-3-O-(1-carboxyvinyl)-D-glucosamine → Nicotinamide adenine dinucleotide phosphate + UDP-N-acetylmuramate  (cytosol)
   Genes: ECMP02101711_RS00545 or WP_001016666.1
   MetaNetX MNXR55988

24. UDP-N-acetylmuramoyl-L-alanine synthetase (UAMAS), EC 6.3.2.8
   L-alanine + ATP + UDP-N-acetylmuramate → ADP + proton + hydrogenphosphate + UDP-N-acetylmuramoyl-L-alanine  (cytosol)
   Genes: ECMP02101711_RS21830 or (WP_000919231.1 or WP_001692581.1)
   MetaNetX MNXR55986

25. UDP-N-acetylmuramoyl-L-alanyl-D-glutamate synthetase (UAMAGS), EC 6.3.2.9
   ATP + D-Glutamate + UDP-N-acetylmuramoyl-L-alanine → ADP + proton + hydrogenphosphate + UDP-N-acetylmuramoyl-L-alanyl-D-glutamate  (cytosol)
   Genes: ECMP02101711_RS21845
   MetaNetX MNXR5205

26. UDP-N-acetylmuramoyl-L-alanyl-D-glutamate:L-lysine ligase (AMAGLL)
   ATP + L-lysine + UDP-N-acetylmuramoyl-L-alanyl-D-glutamate ⇌ ADP + proton + hydrogenphosphate + UDP-N-acetylmuramoyl-L-alanyl-alpha-D-glutamyl-L-lysine  (cytosol)
   Genes: ECMP02101711_RS07895 or WP_001411107.1

27. UDP-N-acetylmuramoyl-L-alanyl-D-glutamyl-meso-2,6-diaminopimelate synthetase (UAAGDS), EC 6.3.2.13
   meso-2,6-Diaminoheptanedioate + ATP + UDP-N-acetylmuramoyl-L-alanyl-D-glutamate → ADP + proton + hydrogenphosphate + UDP-N-acetylmuramoyl-L-alanyl-D-gamma-glutamyl-meso-2,6-diaminopimelate  (cytosol)
   Genes: ECMP02101711_RS21860
   MetaNetX MNXR5186

28. UDP-N-acetylmuramoyl-L-alanyl-D-glutamyl-meso-2,6-diaminopimeloyl-D-alanyl-D-alanine synthetase (UGMDDS), EC 6.3.2.15
   D-Alanyl-D-alanine + ATP + UDP-N-acetylmuramoyl-L-alanyl-D-gamma-glutamyl-meso-2,6-diaminopimelate → ADP + proton + hydrogenphosphate + UDP-N-acetylmuramoyl-L-alanyl-D-glutamyl-meso-2,6-diaminopimeloyl-D-alanyl-D-alanine  (cytosol)
   MetaNetX MNXR5251

29. phospho-N-acetylmuramoyl-pentapeptide-transferase (meso-2,6-diaminopimelate) (PAPPT3), EC 2.7.8.13
   Undecaprenyl phosphate + UDP-N-acetylmuramoyl-L-alanyl-D-glutamyl-meso-2,6-diaminopimeloyl-D-alanyl-D-alanine → Undecaprenyl-diphospho-N-acetylmuramoyl-L-alanyl-D-glutamyl-meso-2,6-diaminopimeloyl-D-alanyl-D-alanine + UMP  (cytosol)
   Genes: ECMP02101711_RS21850 or WP_001479028.1
   MetaNetX MNXR4101

30. UDP-N-acetylglucosamine-N-acetylmuramyl-(pentapeptide)pyrophosphoryl-undecaprenol N-acetylglucosamine transferase (UAGPT3), EC 2.4.1.227
   UDP-N-acetyl-alpha-D-glucosamine(2-) + Undecaprenyl-diphospho-N-acetylmuramoyl-L-alanyl-D-glutamyl-meso-2,6-diaminopimeloyl-D-alanyl-D-alanine → proton + Undecaprenyl-diphospho-N-acetylmuramoyl-(N-acetylglucosamine)-L-ala-D-glu-meso-2,6-diaminopimeloyl-D-ala-D-ala + UDP  (cytosol)
   Genes: WP_000016560.1 or ECMP02101711_RS21835
   MetaNetX MNXR55985

31. glutamine synthetase (uaagmda) (GLNSP3), EC 6.3.1.2
   ATP + Ammonium + Undecaprenyl-diphospho-N-acetylmuramoyl-(N-acetylglucosamine)-L-ala-D-glu-meso-2,6-diaminopimeloyl-D-ala-D-ala → ADP + proton + hydrogenphosphate + Undecaprenyl-diphospho-N-acetylmuramoyl-(N-acetylglucosamine)-L-alanyl-D-glutaminyl-meso-2,6-diaminopimeloyl-D-alanyl-D-alanine  (cytosol)
   Genes: ECMP02101711_RS02890
   MetaNetX MNXR83021

32. Peptidoglycan subunit synthesis (PEPGLY)
   Peptidoglycan polymer (n-1 subunits) + proton + Undecaprenyl-diphospho-N-acetylmuramoyl-(N-acetylglucosamine)-L-ala-D-glu-meso-2,6-diaminopimeloyl-D-ala-D-ala → Peptidoglycan polymer (n subunits) + Carbon dioxide + Undecaprenyl diphosphate  (cytosol)
   Genes: ECMP02101711_RS05325 or ECMP02101711_RS21555
   MetaNetX MNXR67415

33. undecaprenyl-diphosphatase (UDCPDP), EC 3.6.1.27
   Water + Undecaprenyl diphosphate → proton + hydrogenphosphate + Undecaprenyl phosphate  (cytosol)
   Genes: ECMP02101711_RS06925 or WP_001588001.1 or WP_001295291.1
   MetaNetX MNXR55989

34. UDP-N-acetylglucosamine:undecaprenylphosphate N-acetylglucosamine -1-phosphate transferase (ACGAMT), EC 2.7.8.33
   UDP-N-acetyl-alpha-D-glucosamine(2-) + Undecaprenyl phosphate → UMP + Undecaprenyl diphospho N-acetyl-glucosamine  (cytosol)
   Genes: ECMP02101711_RS03285
   MetaNetX MNXR81467

35. phospho-N-acetylmuramoyl-pentapeptide-transferase (gamma-glutamate) (PAPPT2), EC 2.7.8.13
   UDP-N-acetylmuramoyl-L-alanyl-gamma-D-glutamyl-L-lysyl-D-alanyl-D-alanine + Undecaprenyl phosphate → Undecaprenyl-diphospho-N-acetylmuramoyl-L-alanyl-gamma-D-glutamyl-L-lysyl-D-alanyl-D-alanine + UMP  (cytosol)
   Genes: WP_001479028.1 or ECMP02101711_RS21850
   MetaNetX MNXR55822

36. UDP-N-acetylglucosamine-N-acetylmuramyl-(pentapeptide)pyrophosphoryl-undecaprenol N-acetylglucosamine transferase (UAGPT2), EC 2.4.1.227
   Undecaprenyl-diphospho-N-acetylmuramoyl-L-alanyl-gamma-D-glutamyl-L-lysyl-D-alanyl-D-alanine + UDP-N-acetyl-alpha-D-glucosamine(2-) → proton + Undecaprenyl-diphospho-N-acetylmuramoyl-(N-acetylglucosamine)-L-alanyl-gamma-D-glutamyl-L-lysyl-D-alanyl-D-alanine + UDP  (cytosol)
   Genes: WP_000016560.1 or ECMP02101711_RS21835
   MetaNetX MNXR55984

37. glutamine synthetase (uaaGgla) (GLNSP2), EC 6.3.1.2
   ATP + Ammonium + Undecaprenyl-diphospho-N-acetylmuramoyl-(N-acetylglucosamine)-L-alanyl-gamma-D-glutamyl-L-lysyl-D-alanyl-D-alanine → ADP + proton + hydrogenphosphate + Undecaprenyl-diphospho-N-acetylmuramoyl-(N-acetylglucosamine)-L-alanyl-D-isoglutaminyl-L-lysyl-D-alanyl-D-alanine  (cytosol)
   Genes: ECMP02101711_RS02890
   MetaNetX MNXR83020

38. Undecaprenyl diphosphate synthase (UDCPDPS), EC 2.5.1.31
   Farnesyl diphosphate + 8 Isopentenyl diphosphate → 8 Diphosphate + Undecaprenyl diphosphate  (cytosol)
   Genes: ECMP02101711_RS21435
   MetaNetX MNXR55990

39. URFGTT, EC 2.1.1.-
   2-Octaprenyl-6-methoxy-1,4-benzoquinone + S-Adenosyl-L-methionine → 2-Octaprenyl-3-methyl-6-methoxy-1,4-benzoquinone + S-Adenosyl-L-homocysteine + proton  (cytosol)
   Genes: 1116065.3.4387_13.peg
   MetaNetX MNXR56039